314723.4 (emmamglass/PATHGENN): Fructose and mannose metabolism
Organism: Borrelia hermsii DAH
9 reactions and 11 genes.
The model file names no subsystems; reactions are grouped by the subsystem or pathway that their identifiers have in BiGG, VMH, KEGG or MetaCyc, so a group may be only a fragment of its pathway.
The model names genes by KEGG entries, such as dat:HRM2_08670. These are probably homologs, not this organism's own genes.

reaction | equation | compartment | EC | gene rule | PMID
rxn06224_c: Protein-N(pai)-phosphohistidine:sugar N(pai)-phosphotransferase | D-Mannitol + Protein N-pros-phosphohistidine <-> 1-O-phosphonato-D-mannitol + Protein histidine | cytosol | 2.7.1.69 | dat:HRM2_08670 | -
rxn06348_c: Protein-N(pai)-phosphohistidine:sugar N(pai)-phosphotransferase | D-Fructose + Protein N-pros-phosphohistidine <-> D-fructose-1-phosphate + Protein histidine | cytosol | 2.7.1.69 | bhd:BHYOB78_10980 or bhr:BH0408 or bhr:BH0629 | -
rxn30019_c: Fructose-1-Phosphate Kinase | D-fructose-1-phosphate + ATP <-> D-fructose-1,6-bisphosphate + ADP + H+ | cytosol | 2.7.1.56 | bhr:BH0630 | -
rxn38459_c: D-Fructose 1-phosphate D-glyceraldehyde-3-phosphate-lyase | D-fructose-1-phosphate <-> D-Glyceraldehyde + Glycerone-phosphate | cytosol | 4.1.2.13 | bhr:BH0445 | -
rxn08113_c: D-Allose-6-Phosphate Aldose-Ketose-Isomerase | D-Allose 6-phosphate <-> Allulose 6-phosphate | cytosol | 5.3.1.- | pcay:FRD00_24375 | -
rxn33633_c: Mannose-1-Phosphate Guanylyltransferase | D-Mannose1-phosphate + GTP -> GDP-mannose + PPi | cytosol | 2.7.7.13 | ful:C4N20_04100 | -
rxn32754_c: D-Mannose 6-phosphate 1,6-phosphomutase | D-Mannose1-phosphate <-> D-mannose-6-phosphate | cytosol | 5.4.2.8 | bhr:BH0835 | -
rxn32684_c: D-mannose-6-phosphate aldose-ketose-isomerase | D-mannose-6-phosphate <-> 6-O-phosphonato-beta-D-fructofuranose | cytosol | 5.3.1.8 | bhr:BH0407 | -
rxn15298_c: Diphosphate:Beta-D-Fructose-6-Phosphate 1-Phosphotransferase | PPi + 6-O-phosphonato-beta-D-fructofuranose <-> 1,6-di-O-phosphonato-beta-D-fructofuranose + Phosphate + H+ | cytosol | 2.7.1.90 | bhr:BH0020 | -